Clostridium asparagiforme DSM 15981 (cgj-tang/MAMBO_MCMC_run), a genome-scale metabolic model of [Clostridium] asparagiforme DSM 15981: subsystems with one or two reactions
The model file names no subsystems; reactions are grouped by the subsystem or pathway that their identifiers have in BiGG, VMH, KEGG or MetaCyc, so a group may be only a fragment of its pathway.

Energy Production and Conversion
1. Salicin 6 phosphate glucohydrolase (6PHBG2), EC 3.2.1.86
   H2O + Salicin 6-phosphate → 2-(Hydroxymethyl)phenol + beta-D-glucose 6-phosphate  (cytosol)
   Genes: (0000000.0.peg.1200 and 0000000.0.peg.37) or 0000000.0.peg.1746 or 0000000.0.peg.2732 or 0000000.0.peg.2868 or (0000000.0.peg.3728 and 0000000.0.peg.3729 and 0000000.0.peg.3730) or (0000000.0.peg.4558 and 0000000.0.peg.4559) or (0000000.0.peg.4701 and 0000000.0.peg.4702) or 0000000.0.peg.832
2. pyruvatethiamin diphosphate acetaldehydetransferase (ACLS_a), EC 2.2.1.6
   H+ + pyruvate + Thiamine diphosphate → CO2 + Hydroxy ethyl Thiamin diphosphate  (cytosol)
   Genes: (518636.5.peg.1464 and 518636.5.peg.1465) or (518636.5.peg.2033 and 518636.5.peg.2640)

beta-Alanine metabolism
1. 4-Aminobutyraldehyde:nad[c]+ oxidoreductase (ABUTR), EC 1.2.1.3
   4-Aminobutanal + H2O + NADP+ ⇌ 4-Aminobutanoate + 2 H+ + NADPH  (cytosol)
   Genes: 0000000.0.peg.3917 or 0000000.0.peg.4160

Amino Acid Metabolism
1. 2-Acetolactate pyruvate-lyase (carboxylating) (ACLS_b), EC 2.2.1.6
   (S)-2-Acetolactate + Thiamine diphosphate ⇌ Hydroxy ethyl Thiamin diphosphate + pyruvate  (cytosol)
   Genes: (518636.5.peg.1464 and 518636.5.peg.1465) or (518636.5.peg.2033 and 518636.5.peg.2640)
2. ornithine transacetylase (ORNTAC), EC 2.3.1.35
   N(2)-acetyl-L-ornithine + L-glutamate(1-) ⇌ N-acetyl-L-glutamate(2-) + Ornithine  (cytosol)
   Genes: 518636.5.peg.2912 or 518636.5.peg.3281 or 518636.5.peg.3920 or 518636.5.peg.3929 or 518636.5.peg.4621 or 518636.5.peg.4622 or 518636.5.peg.4954 or 518636.5.peg.692

Fatty Acid Degradation
1. acyl-CoA dehydrogenase (butanoyl-CoA) (ACOAD1), EC 1.3.8.1
   crotonoyl-CoA(4-) + H+ + NADH ⇌ Butanoyl-CoA + NAD+  (cytosol)
   Genes: 0000000.0.peg.621
2. fatty-acid--CoA ligase (tetradecanoate) (FACOAL140), EC 6.2.1.3
   ATP + CoA + tetradecanoate (n-C14:0) ⇌ AMP + Diphosphate + Tetradecanoyl-CoA (n-C14:0CoA)  (cytosol)
   Genes: 0000000.0.peg.614

Lipids
1. (S)-2-methylbutanoyl-CoA:oxygen 2,3-oxidoreductase (ACOAD20), EC 1.3.8.1
   2 2-methylbutanoyl-CoA(4-) + O2 → 2 2-methylcrotonoyl-CoA(4-) + 2 H2O  (cytosol)
   Genes: 0000000.0.peg.621

UREA CYCLE
1. Acetylornithine deacetylase, reversible (ACODAr), EC 3.5.1.14, 3.5.1.16
   N(2)-acetyl-L-ornithine + H2O ⇌ acetate + Ornithine  (cytosol)
   Genes: 0000000.0.peg.3920 or 0000000.0.peg.3929 or 0000000.0.peg.4954 or 0000000.0.peg.692

Vitamin B12 metabolism
1. Adenosyl cobinamide kinase (GTP) (ADOCBIK2), EC 2.7.1.156
   Adenosyl cobinamide + GTP → Adenosyl cobinamide phosphate + GDP + H+  (cytosol)
   Genes: 0000000.0.peg.4865
2. sirohydrochlorin cobaltochelatase, irreversible (SHCHCC2), EC 4.99.1.3
   Co2+ + sirohydrochlorin → cobalt-precorrin 2 + H+  (cytosol)
   Genes: 0000000.0.peg.5641

Phosphonate and phosphinate metabolism
1. 2 aminoethylphosphonate pyruvate transaminase (AEPPT), EC 2.6.1.37
   2-Aminoethylphosphonate + pyruvate → L-alanine + Phosphonoacetaldehyde  (cytosol)
   Genes: 0000000.0.peg.1638

Aminosugars metabolism
1. Hexosaminidase (AHEXASE3), EC 3.2.1.52
   N,N-diacetylchitobiose + H2O ⇌ 2 N-acetyl-D-glucosamine  (cytosol)
   Genes: 0000000.0.peg.1805 or 0000000.0.peg.2939
2. UDP-N-acetylglucosamine 4-epimerase (UAG4E), EC 5.1.3.7
   UDP-N-acetyl-alpha-D-glucosamine(2-) ⇌ UDP-N-acetyl-D-galactosamine(2-)  (cytosol)
   Genes: 0000000.0.peg.4490 or 0000000.0.peg.5292 or 0000000.0.peg.862

Stickland Reaction
1. D-alanine transaminase (ALATA_D), EC 2.6.1.21
   2-Oxoglutarate + D-alanine ⇌ D-Glutamate + pyruvate  (cytosol)
   Genes: 0000000.0.peg.3314
2. Betaine reductase (GLYB_R), EC 1.21.4.4
   glycine betaine + 2 H+ + NADH + phosphate → Acetyl phosphate + H2O + NAD+ + trimethylamine  (cytosol)

Ubiquinone and other terpenoid-quinone biosynthesis
1. S-adenosylmethione:2-demthylmenaquinone methyltransferase (menaquinone 8) (AMMQT8r)
   2-Demethylmenaquinone 8 + S-Adenosyl-L-methionine ⇌ S-Adenosyl-L-homocysteine + H+ + Menaquinone 8  (cytosol)
   Genes: 0000000.0.peg.5515
2. 2-heptaprenyl-1,4-naphthoquinone methyltransferase (EC 2.1.1.163) (PHYQS), EC 2.1.1.-
   S-Adenosyl-L-methionine + Demethylphylloquinone ⇌ S-Adenosyl-L-homocysteine + H+ + phylloquinone  (cytosol)
   Genes: 0000000.0.peg.5515

Vitamin B6 metabolism
1. NAD-dependent threonine 4-phosphate dehydrogenase (PHTHRDH), EC 1.1.1.262
   NAD+ + O-Phospho-4-hydroxy-L-threonine ⇌ 2-Amino-3-oxo-4-phosphonooxybutyrate + H+ + NADH  (cytosol)
   Genes: 0000000.0.peg.1796 or 0000000.0.peg.2375 or 0000000.0.peg.3816 or 0000000.0.peg.701
2. 4-hydroxythreonine-4-phosphate dehydrogenase (AMOPBHL), EC 1.1.1.262
   2-Amino-3-oxo-4-phosphonooxybutyrate + H+ → 3-Amino-2-oxopropyl phosphate + CO2  (cytosol)

Phenylalanine, tyrosine and tryptophan biosynthesis
1. anthranilate synthase 2 (ANS2), EC 4.1.3.27
   chorismate + Ammonium → anthranilate + H2O + H+ + pyruvate  (cytosol)
   Genes: 518636.5.peg.42 and 518636.5.peg.43
2. phosphoribosylanthranilate isomerase (PRAI), EC 5.3.1.24
   N-(5-Phospho-D-ribosyl)anthranilate ⇌ 1-(2-Carboxyphenylamino)-1-deoxy-D-ribulose 5-phosphate  (cytosol)
   Genes: 518636.5.peg.46

Nicotinate and nicotinamide metabolism
1. L-aspartate oxidase (ASPO2), EC 1.4.3.16
   L-aspartate(1-) + NAD+ → 2 H+ + Iminoaspartate + NADH  (cytosol)
   Genes: 0000000.0.peg.5590
2. NAPRTase (NAPRT), EC 6.3.4.21
   H+ + Nicotinate + 5-Phospho-alpha-D-ribose 1-diphosphate → Nicotinate D-ribonucleotide + Diphosphate  (cytosol)
   Genes: 0000000.0.peg.2608

Biotin metabolism
1. biotin-[acetyl-CoA-carboxylase] ligase, irreversible (BACCLi), EC 6.2.1.11, 6.3.4.9, 6.3.4.10, 6.3.4.11, 6.3.4.15
   Biotinyl-5'-AMP + Diphosphate → ATP + Biotin + H+  (cytosol)
   Genes: 0000000.0.peg.1887
2. biotin-carboxyl-carrier-protein:carbon-dioxide ligase (ADP-forming) (BTNCLi)
   Holocarboxylase (biotin covalent bound to Lys residue of apoC) + ATP + Bicarbonate → ADP + Carboxybiotin-carboxyl-carrier protein + H+ + phosphate  (cytosol)
   Genes: 0000000.0.peg.1887 and 0000000.0.peg.954 and 0000000.0.peg.956

Transport, Inner Membrane
1. cellobiose transport via PEPPyr PTS (CELBpts)
   cellobiose [extracellular] + Phosphoenolpyruvate [cytosol] → 6-Phospho-beta-D-glucosyl-(1,4)-D-glucose [cytosol] + pyruvate [cytosol]
   Genes: (0000000.0.peg.1197 and 0000000.0.peg.1198) or (0000000.0.peg.1741 and 0000000.0.peg.1742 and 0000000.0.peg.1743 and 0000000.0.peg.1744) or (0000000.0.peg.3731 and 0000000.0.peg.3732) or (0000000.0.peg.4625 and 0000000.0.peg.4626 and 0000000.0.peg.4627 and 0000000.0.peg.4628) or 0000000.0.peg.4704 or 0000000.0.peg.5227 or (0000000.0.peg.833 and 0000000.0.peg.834 and 0000000.0.peg.835)

Lysine biosynthesis
1. N-acetyl-L,L-diaminopimelate deacetylase (DAPDA), EC 3.5.1.47
   H2O + N6-Acetyl-LL-2,6-diaminoheptanedioate ⇌ LL-2,6-Diaminoheptanedioate + acetate  (cytosol)
   Genes: 518636.5.peg.1069 or 518636.5.peg.2058 or 518636.5.peg.981

Glycerolipid metabolism
1. dihydroxyacetone kinase (DHAK), EC 2.7.1.29
   ATP + glycerone → ADP + Dihydroxyacetone phosphate + H+  (cytosol)
   Genes: (0000000.0.peg.3966 and 0000000.0.peg.3967) or (0000000.0.peg.407 and 0000000.0.peg.408)

Fructose and mannose metabolism
1. D-Fructose 1-phosphate D-glyceraldehyde-3-phosphate-lyase (FBA2), EC 4.1.2.13
   D-Fructose 1-phosphate ⇌ Dihydroxyacetone phosphate + D-Glyceraldehyde  (cytosol)
   Genes: 0000000.0.peg.2903 or 0000000.0.peg.300 or (0000000.0.peg.3963 and 0000000.0.peg.3964) or 0000000.0.peg.4007
2. Alpha-galactosidase (EC 3.2.1.22) (MANA4)
   H2O + mannotriose (beta-1,4) ⇌ D-Galactose + Melibiose  (cytosol)
   Genes: 0000000.0.peg.170 or 0000000.0.peg.2268

Cholesterol metabolism
1. farnesyltranstransferase (FRTT), EC 2.5.1.29
   Farnesyl diphosphate + Isopentenyl diphosphate → 2-trans,6-trans,10-trans-geranylgeranyl diphosphate(3-) + Diphosphate  (cytosol)
   Genes: 0000000.0.peg.1873

Purine synthesis
1. phosphoribosylglycinamide synthetase (PRAGS), EC 6.3.4.13
   ATP + Glycine + 5-Phospho-beta-D-ribosylamine → ADP + N1-(5-Phospho-D-ribosyl)glycinamide + H+ + phosphate  (cytosol)
   Genes: 518636.5.peg.2789
2. phosphoribosylglycinamide formyltransferase, irreversible (GARFTi), EC 2.1.2.2
   10-Formyltetrahydrofolate + N1-(5-Phospho-D-ribosyl)glycinamide → N2-Formyl-N1-(5-phospho-D-ribosyl)glycinamide + H+ + 5,6,7,8-Tetrahydrofolate  (cytosol)
   Genes: 518636.5.peg.2790

Glycine, serine and threonine metabolism
1. glycine-cleavage complex (GCCa), EC 1.4.4.2
   Glycine + H+ + Lipoylprotein → S-Aminomethyldihydrolipoylprotein + CO2  (cytosol)
   Genes: 0000000.0.peg.197 and 0000000.0.peg.198

One carbon pool by folate
1. glycine cleavage complex (GCCb), EC 2.1.2.10
   S-Aminomethyldihydrolipoylprotein + 5,6,7,8-Tetrahydrofolate → Dihydrolipolprotein + 5,10-Methylenetetrahydrofolate + Ammonium  (cytosol)
   Genes: 0000000.0.peg.199 and 0000000.0.peg.200

Ascorbate and aldarate metabolism
1. D-glucarate hydro-lyase (GLCRHL), EC 4.2.1.40
   D-glucarate(2-) → 2-Dehydro-3-deoxy-D-glucarate + H2O  (cytosol)
   Genes: 0000000.0.peg.4231 and 0000000.0.peg.4232

Glycogen and sucrose metabolism
1. Glycogen synthase ADPGlc (GLCS3), EC 2.4.1.21
   ADP alpha-D-glucoside(2-) + glycogen(n-1) ⇌ ADP + Glycogen  (cytosol)
   Genes: 0000000.0.peg.1596

Peptidoglycan biosynthesis
1. glutamine synthetase (uaagmda) (GLNSP3), EC 6.3.1.2
   ATP + Ammonium + Undecaprenyl-diphospho-N-acetylmuramoyl-(N-acetylglucosamine)-L-ala-D-glu-meso-2,6-diaminopimeloyl-D-ala-D-ala → ADP + H+ + phosphate + Undecaprenyl-diphospho-N-acetylmuramoyl-(N-acetylglucosamine)-L-alanyl-D-glutaminyl-meso-2,6-diaminopimeloyl-D-alanyl-D-alanine  (cytosol)
   Genes: 0000000.0.peg.1309 or 0000000.0.peg.1893

Glyoxylate Metabolism
1. Glycolate dehydrogenase (NAD) (GLYCLTDx), EC 1.1.1.26
   glyoxylate + H+ + NADH → glycolate + NAD+  (cytosol)
   Genes: 0000000.0.peg.5610
2. Glycolate dehydrogenase (NADP) (GLYCLTDy), EC 1.1.1.79
   glyoxylate + H+ + NADPH → glycolate + NADP+  (cytosol)
   Genes: 0000000.0.peg.5610

Alternate Carbon and Nitrogen source, Dipeptide Metabolism
1. hydrolysis of glycylphenylalanine (GLYPHEHYc), EC 3.4.11.2, 3.4.13
   Glycylphenylalanine + H2O ⇌ Glycine + L-phenylalanine  (cytosol)
   Genes: 0000000.0.peg.101 or 0000000.0.peg.3092 or 0000000.0.peg.3491 or 0000000.0.peg.3930 or 0000000.0.peg.5189 or (0000000.0.peg.5194 and 0000000.0.peg.5195) or 0000000.0.peg.807 or 0000000.0.peg.993

Teichoic acid biosynthesis
1. trans-hexaprenyltranstransferase (HEXTT), EC 2.5.1.30
   all-trans-Hexaprenyl diphosphate + Isopentenyl diphosphate → all-trans-Heptaprenyl diphosphate + Diphosphate  (cytosol)
   Genes: 0000000.0.peg.1873

Amino acids and related molecules
1. Histidinol-phosphate aminotransferase (EC 2.6.1.9) (HSTPTr)
   2-Oxoglutarate + L-Histidinol phosphate ⇌ L-glutamate(1-) + 3-(Imidazol-4-yl)-2-oxopropyl phosphate  (cytosol)
   Genes: 518636.5.peg.5004

Citrate cycle (TCA cycle)
1. isocitrate dehydrogenase NAD (ICDHx), EC 1.1.1.41
   Isocitrate + NAD+ ⇌ 2-Oxoglutarate + CO2 + NADH  (cytosol)
   Genes: 518636.5.peg.4310 or 518636.5.peg.4356

Central Metabolism
1. inositol 2 dehydrogenase (INS2D), EC 1.1.1.18
   myo-inositol + NAD+ → 2-Inosose + H+ + NADH  (cytosol)
   Genes: 0000000.0.peg.5305
2. Pyruvate,phosphate dikinase. (PPDK), EC 2.7.9.1
   ATP + phosphate + pyruvate → AMP + H+ + Phosphoenolpyruvate + Diphosphate  (cytosol)
   Genes: 0000000.0.peg.1234

Channel-type facilitator
1. potassium proton antiporter (Kt3r)
   H+ [extracellular] + potassium [cytosol] ⇌ H+ [cytosol] + potassium [extracellular]
   Genes: (0000000.0.peg.2983 and 0000000.0.peg.2984) or (0000000.0.peg.3264 and 0000000.0.peg.3265) or (0000000.0.peg.4536 and 0000000.0.peg.4537) or (0000000.0.peg.5512 and 0000000.0.peg.5513)

Phenylalanine metabolism
1. L-arogenate:2-oxoglutarate aminotransferase (LARGNAT), EC 2.6.1.57
   L-Arogenate + Oxaloacetate ⇌ L-aspartate(1-) + Prephenate  (cytosol)
   Genes: 518636.5.peg.5005 or 518636.5.peg.997

Inositol phosphate metabolism
1. myo-inositol 3-phosphatase (MI3PP), EC 3.1.3.25
   H2O + 1D-myo-inositol 3-phosphate(2-) → myo-inositol + phosphate  (cytosol)
   Genes: 0000000.0.peg.5463 or 0000000.0.peg.728
2. myo-inositol 4-phosphatase (MI4PP), EC 3.1.3.25
   H2O + 1D-myo-inositol 4-phosphate(2-) → myo-inositol + phosphate  (cytosol)
   Genes: 0000000.0.peg.5463 or 0000000.0.peg.728

1 2 Propanediol Catabolism
1. methylmalonate-semialdehyde dehydrogenase (propanol) (MMSAD2), EC 1.2.1.27
   CoA + NAD+ + Propanal → H+ + NADH + Propanoyl-CoA  (cytosol)
   Genes: 0000000.0.peg.1823

Nucleotides and nucleic acids
1. NAD kinase (dTTP) (NADK2), EC 2.7.1.23
   dTTP + NAD+ → dTDP + H+ + NADP+  (cytosol)
   Genes: 0000000.0.peg.1569

Naphthalene degradation
1. Spore photoproduct lyase (EC 4.1.99.-) (NP2MSUCCS)
   2-Methylnaphthalene + Fumarate → Naphthyl-2-methyl-succinic acid  (cytosol)
   Genes: 0000000.0.peg.3361

Vitamin B2 metabolism
1. 5-nucleotidase (dTMP) (NTD5_a), EC 3.1.3.35, 3.1.3.5, 3.1.3.89
   H2O + NMN → phosphate + N-Ribosylnicotinamide  (cytosol)
   Genes: 0000000.0.peg.141

Pyrimidine synthesis
1. Orotidine-5'-phosphate pyrophosphate phosphoribosyltransferase (OROTPT), EC 2.4.2.10
   Orotate + 5-Phospho-alpha-D-ribose 1-diphosphate → Orotidine 5'-phosphate + Diphosphate  (cytosol)
   Genes: 518636.5.peg.2802
2. uridine kinase (dTTP:Uridine) (URIK9), EC 2.7.1.48
   dTTP + Uridine → dTDP + H+ + UMP  (cytosol)

Aromatic Compounds Degradation, B Ketoadipate pathway
1. 3-oxoadipate enol-lactone hydrolase (OXOAEL), EC 3.1.1.24
   5-Oxo-4,5-dihydrofuran-2-acetate + H2O → 3-Oxoadipate + H+  (cytosol)
   Genes: 0000000.0.peg.1549

aminophosphonate metabolism
1. phosphonoacetaldehyde hydrolase (PACTH), EC 3.11.1.1
   H2O + Phosphonoacetaldehyde → acetaldehyde + phosphate  (cytosol)
   Genes: 0000000.0.peg.1639 and 0000000.0.peg.1640

Cofactor biosynthesis: Vitamin B12
1. precorrin-8X methylmutase (PC8XM), EC 5.4.1.2
   H+ + Precorrin 8 → Hydrogenobyrinate  (cytosol)
   Genes: 0000000.0.peg.4858 and 0000000.0.peg.4859

Gluconeogenesis
1. pyruvate dehydrogenase (lipoamide) (PDHa), EC 1.2.4.1
   H+ + lipoamide + pyruvate → S-Acetyldihydrolipoamide + CO2  (cytosol)
2. pyruvate dehydrogenase (dihydrolipoamide) reversible (PDHbr), EC 2.3.1.12
   S-Acetyldihydrolipoamide + CoA ⇌ Acetyl-CoA + dihydrolipoamide  (cytosol)

CoA Biosynthesis
1. phosphopantothenate-cysteine ligase (PPNCL3), EC 3.1.3.4
   D-4'-Phosphopantothenate + ATP + L-cysteine → N-((R)-4-Phosphopantothenoyl)-L-cysteine + AMP + H+ + Diphosphate  (cytosol)
   Genes: 0000000.0.peg.2420

Raffinose Metabolism
1. raffinose hydrolyzing enzyme (RAFH), EC 3.2.1.26
   H2O + Raffinose → D-Fructose + Melibiose  (cytosol)
   Genes: 0000000.0.peg.2489

LIPOATE METABOLISM
1. RE1944 (RE1944C), EC 2.3.1.65
   ATP + Lipoate ⇌ lipoyl-AMP(1-) + Diphosphate  (cytosol)
   Genes: 0000000.0.peg.196 or 0000000.0.peg.2485

Biosynthesis of siderophore group nonribosomal peptides
1. Isochorismate pyruvate-lyase (salicylate-forming) (SALCS2), EC 4.1.99.-
   Isochorismate → pyruvate + Salicylic acid, o-Hydroxybenzoic acid  (cytosol)
   Genes: 0000000.0.peg.3361

Selenoamino acid metabolism
1. Selenophosphate synthase (SELNPS), EC 2.7.9.3
   ATP + H2O + Selenide → AMP + phosphate + Selenophosphate  (cytosol)
   Genes: 0000000.0.peg.2116

ROS Detoxification
1. superoxide dismutase (SPODM), EC 1.15.1.1
   2 H+ + 2 superoxide → Hydrogen peroxide + O2  (cytosol)
   Genes: 0000000.0.peg.1723

Plant polysaccharide degradation
1. a-galactosidase (stachyose) (STYSGH), EC 3.2.1.22
   H2O + Stachyose ⇌ D-Galactose + Raffinose  (cytosol)
   Genes: 0000000.0.peg.170 or 0000000.0.peg.2268

Cofactor and Prosthetic Group Metabolism
1. hydrogen peroxide reductase (thioredoxin) (THIORDXi), EC 1.11.1.7
   Hydrogen peroxide + Reduced thioredoxin → 2 H2O + Oxidized thioredoxin  (cytosol)
   Genes: 0000000.0.peg.1584 or 0000000.0.peg.5368

Thiamine metabolism
1. Thiamin pyrophosphokinase (EC 2.7.6.2) (TMDPK), EC 4.2.3.1
   ATP + Thiamin → AMP + H+ + Thiamine diphosphate  (cytosol)
   Genes: 0000000.0.peg.4461

Sulfur metabolism
1. Thioredoxin reductase (EC 1.8.1.9) (TRDRr)
   H+ + NADPH + Oxidized thioredoxin ⇌ NADP+ + Reduced thioredoxin  (cytosol)
   Genes: 0000000.0.peg.1583 or 0000000.0.peg.2516 or 0000000.0.peg.780

Tryptophan metabolism
1. (1S,2R)-1-C-(indol-3-yl)glycerol 3-phosphate (TRPS3r), EC 4.2.1.20
   C-(3-Indolyl)-glycerol 3-phosphate ⇌ Glyceraldehyde 3-phosphate + Indole  (cytosol)
   Genes: 518636.5.peg.47 and 518636.5.peg.48
2. Tryptophan synthase (indole), reversible (TRPS2r), EC 4.2.1.20
   Indole + L-serine ⇌ H2O + L-tryptophan  (cytosol)
   Genes: 518636.5.peg.47 and 518636.5.peg.48

Ubiquinone Biosynthesis
1. URFGTT, EC 2.1.1.-
   2-Octaprenyl-6-methoxy-1,4-benzoquinone + S-Adenosyl-L-methionine → 2-Octaprenyl-3-methyl-6-methoxy-1,4-benzoquinone + S-Adenosyl-L-homocysteine + H+  (cytosol)
   Genes: 0000000.0.peg.5515